One subsystem of OptFlux repository model STM_v1.0, a genome-scale metabolic model of Salmonella enterica subsp. enterica serovar Typhimurium str. LT2: 13 reactions and 12 genes.

reaction | equation | compartment | EC | gene rule | PMID
phosphoribosylpyrophosphate synthetase | ATP + alpha-D-Ribose-5-phosphate => H + AMP + 5-Phospho-alpha-D-ribose-1-diphosphate | cytosol | 2.7.6.1 | prsA [STM1780] | -
ATP phosphoribosyltransferase | ATP + 5-Phospho-alpha-D-ribose-1-diphosphate => Diphosphate + 1-5-Phosphoribosyl-ATP | cytosol | 2.4.2.17 | hisG [STM2071] | -
phosphoribosyl ATP pyrophosphatase | H2O + 1-5-Phosphoribosyl-ATP => H + Diphosphate + 1-5-Phosphoribosyl-AMP | cytosol | 3.6.1.31 | hisI [STM2078] | -
phosphoribosyl AMP cyclohydrolase | H2O + 1-5-Phosphoribosyl-AMP => 1-5-Phosphoribosyl-5-5-phosphoribosylamino-methylideneaminoimidazole-4-carboxamide | cytosol | 3.5.4.19 | hisI [STM2078] | -
1 5 phosphoribosyl 5 5 phosphoribosylamino methylideneamino imidazole 4 carboxamide isomerase | 1-5-Phosphoribosyl-5-5-phosphoribosylamino-methylideneaminoimidazole-4-carboxamide <=> 5-5-phospho-1-deoxyribulos-1-ylamino-methylideneamino-1-5-phosphoribosyl-imidazole-4-carboxamide | cytosol | 5.3.1.16 | hisA [STM2076] | -
Imidazole glycerol 3 phosphate synthase | L-Glutamine + 5-5-phospho-1-deoxyribulos-1-ylamino-methylideneamino-1-5-phosphoribosyl-imidazole-4-carboxamide => H + L-Glutamate + 5-Amino-1-5-Phospho-D-ribosyl-imidazole-4-carboxamide + D-erythro-1-Imidazol-4-yl-glycerol-3-phosphate | cytosol | 2.4.2.-, 4.1.3.-, 4.3.2. | hisH [STM2075] and hisF [STM2077] | -
imidazoleglycerol phosphate dehydratase | D-erythro-1-Imidazol-4-yl-glycerol-3-phosphate => H2O + 3-Imidazol-4-yl-2-oxopropyl-phosphate | cytosol | 4.2.1.19 | hisB [STM2074] | -
histidinol phosphate transaminase | L-Glutamate + 3-Imidazol-4-yl-2-oxopropyl-phosphate => 2-Oxoglutarate + L-Histidinol-phosphate | cytosol | 2.6.1.9 | hisC [STM2073] | -
histidinol phosphatase | H2O + L-Histidinol-phosphate => Phosphate + L-Histidinol | cytosol | 3.1.3.15 | hisB [STM2074] | -
histidinol dehydrogenase | 2 Nicotinamide-adenine-dinucleotide + H2O + L-Histidinol => L-Histidine + 2 Nicotinamide-adenine-dinucleotide--reduced + 3 H | cytosol | 1.1.1.23 | hisD [STM2072] | -
Histidine ammonia lyase | L-Histidine => Ammonium + Urocanate | cytosol | - | hutH [STM0791] | - Closed in the default model.
4 Imidazolone 5 propanoate propionase | H2O + 4-Imidazolone-5-propanoate => N-Formimino-L-glutamate | cytosol | - | hutI [STM0787] | -
N Formimino L glutamate formiminohydrolase | H2O + N-Formimino-L-glutamate => L-Glutamate + Formamide | cytosol | - | hutG [STM0788] | -

Genes: hisG, hisD, hisB, hisC, hisH, hisF, hisI, hisA, prsA, hutI, hutG, hutH

Subsystem: Histidine Metabolism